One subsystem of target_model_Cluster32_terpene_nrps (kaist-sbml/gem), a genome-scale metabolic model of an organism or community that the file does not name: 5 reactions and 6 genes.

1. 1D-myo-inositol 3-phosphate phosphohydrolase
   1D-myo-inositol 3-phosphate(2-) + H2O <=> Phosphate + myo-Inositol  (cytoplasm)
   Genes: SVEN_RS32135 or SVEN_RS31135

2. myo-Inositol:NAD+ 2-oxidoreductase
   2-Inosose + H+ + NADH <=> NAD+ + myo-Inositol  (cytoplasm)
   Genes: SVEN_RS35620

3. dTDPglucose 4,6-hydro-lyase
   dTDP-4-oxo-6-deoxy-D-glucose + H2O <=> dTDPglucose  (cytoplasm)
   Genes: SVEN_RS31220

4. dTDP-4-dehydro-6-deoxy-alpha-D-glucose 3,5-epimerase;
   dTDP-4-oxo-6-deoxy-D-glucose <=> dTDP-4-dehydro-6-deoxy-L-mannose  (cytoplasm)
   Genes: SVEN_RS29760

5. ATP:streptomycin 6-phosphotransferase
   Streptomycin + H+ + ADP <=> ATP + streptomycin(3+)  (cytoplasm)
   Genes: SVEN_RS19930

Genes: SVEN_RS32135, SVEN_RS31135, SVEN_RS31220, SVEN_RS29760, SVEN_RS35620, SVEN_RS19930

Subsystem: Streptomycin biosynthesis